One subsystem of Path2Models BMID000000141842, a genome-scale metabolic model of Alkaliphilus metalliredigens (strain QYMF): 33 reactions and 84 genes.
The model assigns no subsystems; reactions are grouped by the KEGG pathway of their KEGG reaction, so a group may be only a fragment of its pathway. Arrows are two-way because the pipeline did not curate directions.

- CoA + acetoacetyl-CoA(4-) ⇌ 2 acetyl-CoA(4-) in the intracellular. Acetyl-CoA:acetyl-CoA C-acetyltransferase (EC 2.3.1.16, 2.3.1.9), encoded by Amet_4630. KEGG R00238.
- dihydrolipoylprotein + acetyl-CoA(4-) ⇌ CoA + [Dihydrolipoyllysine-residue acetyltransferase] S-acetyldihydrolipoyllysine in the intracellular. acetyl-CoA:enzyme N6-(dihydrolipoyl)lysine S-acetyltransferase (EC 2.3.1.12), encoded by Amet_1253 or Amet_1251 or Amet_1252 or Amet_1254 or Amet_2023. KEGG R02569.
- H(+) + [Dihydrolipoyllysine-residue acetyltransferase] S-acetyldihydrolipoyllysine + Thiamine diphosphate ⇌ 2-Hydroxyethyl-ThPP + Enzyme N6-(lipoyl)lysine in the intracellular. R03270 (EC 1.2.4.1), encoded by Amet_1251 or Amet_1252 or Amet_1253 or Amet_1254 or Amet_2023. KEGG R03270.
- H(+) + H(+) + pyruvate + Thiamine diphosphate ⇌ CO(2) + 2-Hydroxyethyl-ThPP in the intracellular. pyruvate:thiamin diphosphate acetaldehydetransferase (decarboxylating) (EC 1.2.4.1, 2.2.1.6, 4.1.1.1), encoded by Amet_1251 or Amet_1252 or Amet_3400 or Amet_3403 or Amet_3418 or Amet_3419 or Amet_1253 or Amet_1254 or Amet_2023 or MetaCyc_GI5P_1276_MONOMER. KEGG R00014.
- H(+) + oxaloacetate ⇌ CO(2) + pyruvate in the intracellular. oxaloacetate carboxy-lyase (pyruvate-forming) (EC 1.1.1.38, 1.1.1.40, 4.1.1.-, 4.1.1.3), encoded by Amet_2638 or Amet_3216 or Amet_3220 or Amet_4535 or Amet_0579 or MetaCyc_GI5P_2683_MONOMER or MetaCyc_GI5P_3272_MONOMER. KEGG R00217, R00219.
- NAD(+) + (S)-malate ⇌ NADH(2-) + CO(2) + pyruvate in the intracellular. (S)-malate:NAD+ oxidoreductase (decarboxylating) (EC 1.1.1.38, 1.1.1.39, 1.1.1.40, 4.1.1.3), encoded by Amet_1304 or Amet_2965 or Amet_3229 or MetaCyc_GI5P_1329_MONOMER or MetaCyc_GI5P_3012_MONOMER or MetaCyc_GI5P_3281_MONOMER. KEGG R00214.
- H(+) + CO(2) + reduced ferredoxin + acetyl-CoA(4-) ⇌ CoA + oxidized ferredoxin + pyruvate in the intracellular. pyruvate:ferredoxin 2-oxidoreductase (CoA-acetylating) (EC 1.2.7.-, 1.2.7.1), encoded by Amet_1676 or Amet_4657 or Amet_0506 or Amet_0584 or Amet_1251 or Amet_1252 or Amet_1253 or Amet_1254 or Amet_1986 or Amet_2023 or Amet_2211 or Amet_3836 or MetaCyc_GI5P_1687_MONOMER or MetaCyc_GI5P_4357_MONOMER or MetaCyc_GI5P_4561_MONOMER. KEGG R01196.
- pyruvate + ATP ⇌ H(+) + ADP + phosphoenolpyruvate in the intracellular. ATP:pyruvate 2-O-phosphotransferase (EC 2.7.1.40), encoded by Amet_4068 or Amet_1525 or Amet_1914 or MetaCyc_GI5P_4122_MONOMER. KEGG R00200.
- pyruvate + ATP + phosphate ⇌ H(+) + diphosphate(3-) + AMP + phosphoenolpyruvate in the intracellular. ATP:pyruvate,phosphate phosphotransferase (EC 2.7.9.1), encoded by Amet_3019 or MetaCyc_GI5P_1958_MONOMER or MetaCyc_GI5P_3067_MONOMER. KEGG R00206.
- H2O + pyruvate + ATP ⇌ 2 H(+) + AMP + phosphoenolpyruvate + phosphate in the intracellular. ATP:pyruvate,water phosphotransferase (EC 2.7.9.2), encoded by Amet_1525 or Amet_1914 or Amet_4068 or MetaCyc_GI5P_1549_MONOMER. KEGG R00199.
- pyruvate + ribonucleoside triphosphate ⇌ ribonucleoside diphosphate + phosphoenolpyruvate in the intracellular. NTP:pyruvate O2-phosphotransferase (EC 2.7.1.40), encoded by Amet_4068 or Amet_1525 or Amet_1914. KEGG R02320.
- CO(2) + ADP + phosphoenolpyruvate ⇌ ATP + oxaloacetate in the intracellular. ATP:oxaloacetate carboxy-lyase (transphosphorylating;phosphoenolpyruvate-forming) (EC 4.1.1.49), no gene assigned. KEGG R00341.
- pyruvate + ATP + bicarbonate ⇌ H(+) + oxaloacetate + ADP + phosphate in the intracellular. Pyruvate:carbon-dioxide ligase (ADP-forming) (EC 6.4.1.1), encoded by Amet_0579 or Amet_2638 or Amet_3216 or Amet_3220 or Amet_4535 or MetaCyc_GI5P_596_MONOMER. KEGG R00344.
- H(+) + NADH(2-) + oxaloacetate ⇌ NAD(+) + (S)-malate in the intracellular. (S)-malate:NAD+ oxidoreductase (EC 1.1.1.299, 1.1.1.37, 1.1.1.38), encoded by MetaCyc_GI5P_926_MONOMER. KEGG R00342.
- H2O + fumarate(2-) ⇌ (S)-malate in the intracellular. (S)-malate hydro-lyase (fumarate-forming) (EC 4.2.1.2), encoded by Amet_3412 or Amet_3413 or MetaCyc_GI5P_3466_MONOMER. KEGG R01082.
- CO(2) + pyruvate + NADPH ⇌ NADP(+) + (S)-malate in the intracellular. (S)-Malate:NADP+ oxidoreductase(oxaloacetate-decarboxylating) (EC 1.1.1.38, 1.1.1.39, 1.1.1.40, 4.1.1.3), encoded by MetaCyc_GI5P_1329_MONOMER. KEGG R00216.
- H2O + NADP(+) + acetaldehyde ⇌ 2 H(+) + acetate + NADPH in the intracellular. Acetaldehyde:NADP+ oxidoreductase (EC 1.2.1.3, 1.2.1.4, 1.2.1.5), encoded by MetaCyc_GI5P_276_MONOMER or MetaCyc_GI5P_3878_MONOMER. KEGG R00711.
- acetyl phosphate(2-) + ADP ⇌ acetate + ATP in the intracellular. ATP:acetate phosphotransferase (EC 2.7.2.1, 2.7.2.15), encoded by Amet_2763 or MetaCyc_GI5P_2808_MONOMER. KEGG R00315.
- acetate + propionyl-CoA(4-) ⇌ acetyl-CoA(4-) + propionate in the intracellular. Acetyl-CoA:propanoate CoA-transferase (EC 2.8.3.1), encoded by Amet_4532. KEGG R00928.
- H2O + acetyl-CoA(4-) + 3-methyl-2-oxobutanoate ⇌ H(+) + CoA + (2S)-2-isopropylmalate(2-) in the intracellular. acetyl-CoA:3-methyl-2-oxobutanoate C-acetyltransferase (thioester-hydrolysing, carboxymethyl-forming) (EC 2.3.3.13, 4.1.3.12), encoded by Amet_3458 or MetaCyc_GI5P_3511_MONOMER. KEGG R01213.
- H2O + 2-oxoglutarate + acetyl-CoA(4-) ⇌ H(+) + (2R)-homocitrate + CoA in the intracellular. acetyl-CoA:2-oxoglutarate C-acetyltransferase (thioester-hydrolysing, carboxymethyl forming) (EC 2.3.3.14, 4.1.3.21), encoded by Amet_1321 or Amet_3515. KEGG R00271.
- H(+) + NADH(2-) + acetyl-CoA(4-) ⇌ CoA + acetaldehyde + NAD(+) in the intracellular. acetaldehyde:NAD+ oxidoreductase (CoA-acetylating) (EC 1.2.1.10), encoded by Amet_3824 or MetaCyc_GI5P_276_MONOMER or MetaCyc_GI5P_3878_MONOMER. KEGG R00228.
- H2O + acetaldehyde + NAD(+) ⇌ 2 H(+) + NADH(2-) + acetate in the intracellular. Acetaldehyde:NAD+ oxidoreductase (EC 1.17.1.4, 1.2.1.18, 1.2.1.19, 1.2.1.21, 1.2.1.22, 1.2.1.24, 1.2.1.28, 1.2.1.3, 1.2.1.31, 1.2.1.32, 1.2.1.36, 1.2.1.39, 1.2.1.41, 1.2.1.46, 1.2.1.47, 1.2.1.48, 1.2.1.5, 1.2.1.69, 1.2.1.8, 1.5.1.12), encoded by MetaCyc_GI5P_276_MONOMER or MetaCyc_GI5P_3878_MONOMER. KEGG R00710.
- acetyl phosphate(2-) + phosphate ⇌ diphosphate(3-) + acetate in the intracellular. diphosphate:acetate phosphotransferase (EC 2.7.2.12), encoded by Amet_2763. KEGG R00320.
- CoA + acetate + ATP ⇌ acetyl-CoA(4-) + ADP + phosphate in the intracellular. Acetate:CoA ligase (ADP-forming) (EC 6.2.1.13), no gene assigned. KEGG R00229.
- CoA + pyruvate ⇌ acetyl-CoA(4-) + formate in the intracellular. Acetyl-CoA:formate C-acetyltransferase (EC 1.97.1.4, 2.3.1.54), encoded by Amet_0506 or Amet_0584 or Amet_1986 or Amet_2211 or Amet_3836 or Amet_1251 or Amet_1252 or Amet_1253 or Amet_1254 or Amet_2023 or MetaCyc_GI5P_523_MONOMER or MetaCyc_GI5P_601_MONOMER or MetaCyc_GI5P_2030_MONOMER or MetaCyc_GI5P_2255_MONOMER or MetaCyc_GI5P_3890_MONOMER. KEGG R00212.
- CoA + acetyl phosphate(2-) ⇌ acetyl-CoA(4-) + phosphate in the intracellular. acetyl-CoA:phosphate acetyltransferase (EC 2.3.1.8), encoded by MetaCyc_GI5P_4363_MONOMER or MetaCyc_GI5P_3877_MONOMER. KEGG R00230.
- H(+) + NADH(2-) + Enzyme N6-(lipoyl)lysine ⇌ dihydrolipoylprotein + NAD(+) in the intracellular. enzyme N6-(dihydrolipoyl)lysine:NAD+ oxidoreductase (EC 1.8.1.4), encoded by Amet_1254 or Amet_2023 or Amet_1198 or Amet_1199 or Amet_1212 or Amet_1213 or Amet_2632 or Amet_2633 or Amet_2634 or Amet_2635 or Amet_4303 or Amet_4304 or Amet_4305 or Amet_4306 or Amet_1251 or Amet_1252 or Amet_1253. KEGG R07618.
- H(+) + NADH(2-) + pyruvate ⇌ (R)-lactate + NAD(+) in the intracellular. (R)-Lactate:NAD+ oxidoreductase (EC 1.1.1.28), encoded by MetaCyc_GI5P_3000_MONOMER. KEGG R00704.
- 2 H(+) + pyruvate + 2 ferrocytochrome c ⇌ 2 ferricytochrome c + (R)-lactate in the intracellular. (R)-Lactate:ferricytochrome-c 2-oxidoreductase (EC 1.1.2.4), encoded by Amet_0764. KEGG R00197.
- H(+) + NADH(2-) + pyruvate ⇌ (S)-lactate + NAD(+) in the intracellular. (S)-Lactate:NAD+ oxidoreductase (EC 1.1.1.27), no gene assigned. KEGG R00703.
- methylglyoxal + glutathione ⇌ (R)-S-lactoylglutathionate(1-) in the intracellular. (R)-S-Lactoylglutathione methylglyoxal-lyase (isomerizing) (EC 4.4.1.5), encoded by Amet_1435 or Amet_1529 or Amet_4696. KEGG R02530.
- succinate(2-) + Ubiquinone ⇌ Ubiquinol + fumarate(2-) in the intracellular. Succinate:ubiquinone oxidoreductase (EC 1.3.5.1), encoded by Amet_1348 or Amet_3009 or Amet_3460. KEGG R02164.

Genes: Amet_1251, Amet_1252, Amet_3400, Amet_3403, Amet_3418, Amet_3419, Amet_1253, Amet_1254, Amet_2023, MetaCyc_GI5P_1276_MONOMER, Amet_4068, Amet_1525, Amet_1914, MetaCyc_GI5P_4122_MONOMER, Amet_1198, Amet_1199, Amet_1212, Amet_1213, Amet_2632, Amet_2633, Amet_2634, Amet_2635, Amet_4303, Amet_4304, Amet_4305, Amet_4306, Amet_3412, Amet_3413, MetaCyc_GI5P_3466_MONOMER, Amet_0579, Amet_2638, Amet_3216, Amet_3220, Amet_4535, MetaCyc_GI5P_596_MONOMER, Amet_4630, Amet_3458, MetaCyc_GI5P_3511_MONOMER, Amet_1321, Amet_3515, Amet_3824, MetaCyc_GI5P_276_MONOMER, MetaCyc_GI5P_3878_MONOMER, Amet_2763, MetaCyc_GI5P_2808_MONOMER, Amet_3019, MetaCyc_GI5P_1958_MONOMER, MetaCyc_GI5P_3067_MONOMER, MetaCyc_GI5P_1549_MONOMER, Amet_1435, Amet_1529, Amet_4696, Amet_0764, MetaCyc_GI5P_2683_MONOMER, MetaCyc_GI5P_3272_MONOMER, Amet_1304, Amet_2965, Amet_3229, MetaCyc_GI5P_1329_MONOMER, MetaCyc_GI5P_3012_MONOMER, MetaCyc_GI5P_3281_MONOMER, Amet_0506, Amet_0584, Amet_1986, Amet_2211, Amet_3836, MetaCyc_GI5P_523_MONOMER, MetaCyc_GI5P_601_MONOMER, MetaCyc_GI5P_2030_MONOMER, MetaCyc_GI5P_2255_MONOMER, MetaCyc_GI5P_3890_MONOMER, Amet_4532, Amet_1676, Amet_4657, MetaCyc_GI5P_1687_MONOMER, MetaCyc_GI5P_4357_MONOMER, MetaCyc_GI5P_4561_MONOMER, Amet_1348, Amet_3009, Amet_3460, MetaCyc_GI5P_3000_MONOMER, MetaCyc_GI5P_4363_MONOMER, MetaCyc_GI5P_3877_MONOMER, MetaCyc_GI5P_926_MONOMER

Subsystem: Pyruvate metabolism